One subsystem of CLasA4_BM7 (cristalzucsd/Liberibacter), a genome-scale metabolic model of an organism or community that the file does not name: 6 reactions and 1 gene.

reaction | equation | compartment | EC | gene rule | PMID
Isoleucine transaminase | 2-Oxoglutarate + L-Isoleucine <=> L-Glutamate + (S)-3-Methyl-2-oxopentanoate | cytosol | 2.6.1.42 | - | -
2-oxoisovalerate dehydrogenase (acylating; 3-methyl-2-oxopentanoate) | CoA + NAD+ + (S)-3-Methyl-2-oxopentanoate => CO2 + NADH + 2-Methylbutanoyl-CoA | cytosol | 1.2.1, 1.2.1.25 | VBICanLib130745_1000 | -
Leucine transaminase | 2-Oxoglutarate + L-Leucine <=> L-Glutamate + 4-Methyl-2-oxopentanoate | cytosol | 2.6.1.42, 2.6.1.6, 2.6.1.67 | - | -
2-oxoisovalerate dehydrogenase (acylating; 4-methyl-2-oxopentaoate) | CoA + NAD+ + 4-Methyl-2-oxopentanoate <=> CO2 + NADH + Isovaleryl-CoA | cytosol | 1.2.1, 1.2.1.25 | VBICanLib130745_1000 | -
Valine transaminase | 2-Oxoglutarate + L-Valine <=> L-Glutamate + 3-Methyl-2-oxobutanoate | cytosol | 2.6.1.42, 2.6.1.6 | - | -
2-oxoisovalerate dehydrogenase (acylating; 3-methyl-2-oxobutanoate) | CoA + NAD+ + 3-Methyl-2-oxobutanoate => CO2 + NADH + Isobutyryl-CoA | cytosol | 1.2.1.25 | VBICanLib130745_1000 | -

Subsystem: Valine, leucine and isoleucine degradation